# Metabolic pathways - Rubrobacter tropicus (part 5 of 7)
KEGG pathway rub01100
Organism: Rubrobacter tropicus (Prokaryotes > Bacteria > Actinomycetota > Rubrobacter)
Derived from the reference map by orthology, which does not show that the pathway is active here.

[Further reactions]
Very-long-chain acyl-CoA <=> Very-long-chain alpha-carboxyacyl-CoA. ATP + Very-long-chain acyl-CoA + HCO3- <=> ADP + Orthophosphate + Very-long-chain alpha-carboxyacyl-CoA (R13256, EC 6.4.1.-). Catalysed by acetyl-CoA/propionyl-CoA/long-chain acyl-CoA carboxylase, biotin carboxylase, biotin carboxyl carrier protein: GBA63_03760.
(2R)-O-Phospho-3-sulfolactate <=> (2R)-3-Sulfolactate. (2R)-O-Phospho-3-sulfolactate + H2O <=> (2R)-3-Sulfolactate + Orthophosphate (R05789, EC 3.1.3.71). Catalysed by 2-phosphosulfolactate phosphatase: GBA63_05005, GBA63_05385.
L-Arginine <=> L-Ornithine + Urea. L-Arginine + H2O <=> L-Ornithine + Urea (R00551, EC 3.5.3.1). Catalysed by arginase: rocF (GBA63_09430), GBA63_20085.
D-Glucuronate <=> D-Fructuronate (R01482, EC 5.3.1.12). Catalysed by glucuronate isomerase: uxaC (GBA63_02065).
Sedoheptulose 7-phosphate <=> D-glycero-beta-D-manno-Heptose 7-phosphate (R05645, EC 5.3.1.28). Catalysed by D-sedoheptulose 7-phosphate isomerase: GBA63_12610.
3-Oxopropanoate <=> Acetyl-CoA. 3-Oxopropanoate + CoA + NAD+ <=> Acetyl-CoA + CO2 + NADH + H+ (R00705, EC 1.2.1.18, 1.2.1.27). Catalysed by malonate-semialdehyde dehydrogenase (acetylating) / methylmalonate-semialdehyde dehydrogenase: mmsA (GBA63_15120), mmsA (GBA63_18095).
3-Oxopropanoate <=> Acetyl-CoA. 3-Oxopropanoate + CoA + NADP+ <=> Acetyl-CoA + CO2 + NADPH + H+ (R00706, EC 1.2.1.18). Catalysed by malonate-semialdehyde dehydrogenase (acetylating) / methylmalonate-semialdehyde dehydrogenase: mmsA.
Pantothenate <=> D-4'-Phosphopantothenate. ATP + Pantothenate <=> ADP + D-4'-Phosphopantothenate (R03018, EC 2.7.1.33). Catalysed by type I pantothenate kinase: GBA63_00115; type III pantothenate kinase: GBA63_14360.
Dephospho-CoA <=> CoA. ATP + Dephospho-CoA <=> ADP + CoA (R00130, EC 2.7.1.24). Catalysed by dephospho-CoA kinase: GBA63_12940.
2-Hydroxycyclohexane-1-carbonyl-CoA <=> 2-Oxocyclohexane-1-carbonyl-CoA. 2-Hydroxycyclohexane-1-carbonyl-CoA + NAD+ <=> 2-Oxocyclohexane-1-carbonyl-CoA + NADH + H+ (R05582, EC 1.1.1.-). Catalysed by 2-hydroxycyclohexanecarboxyl-CoA dehydrogenase: GBA63_11090, GBA63_11095.
D-Galacturonate <=> D-Tagaturonate (R01983, EC 5.3.1.12). Catalysed by glucuronate isomerase: uxaC.
Acetoacetate <=> (R)-3-Hydroxybutanoate. (R)-3-Hydroxybutanoate + NAD+ <=> Acetoacetate + NADH + H+ (R01361, EC 1.1.1.30). Catalysed by 3-hydroxybutyrate dehydrogenase: GBA63_04980.
L-Glutamate + L-Cysteine <=> gamma-L-Glutamyl-L-cysteine. ATP + L-Glutamate + L-Cysteine <=> ADP + Orthophosphate + gamma-L-Glutamyl-L-cysteine (R00894, EC 6.3.2.2). Catalysed by glutamate---cysteine ligase / carboxylate-amine ligase: GBA63_00190, GBA63_03550, GBA63_08540, GBA63_19855, GBA63_20640.
L-Histidine <=> Hercynine. L-Histidine + 3 S-Adenosyl-L-methionine + H+ <=> Hercynine + 3 S-Adenosyl-L-homocysteine (R01169, EC 2.1.1.44). Catalysed by L-histidine Nalpha-methyltransferase: egtD (GBA63_15145).
gamma-L-Glutamyl-L-cysteine + Hercynine <=> gamma-L-Glutamyl-S-(hercyn-2-yl)-L-cysteine S-oxide. Hercynine + gamma-L-Glutamyl-L-cysteine + Oxygen <=> gamma-L-Glutamyl-S-(hercyn-2-yl)-L-cysteine S-oxide + H2O (R11013, EC 1.14.99.50). Catalysed by gamma-glutamyl hercynylcysteine S-oxide synthase: egtB (GBA63_15135).
UDP-N-acetyl-2-amino-2-deoxy-D-glucuronate <=> UDP-2-acetamido-2-deoxy-alpha-D-ribo-hex-3-uluronate. UDP-N-acetyl-2-amino-2-deoxy-D-glucuronate + NAD+ <=> UDP-2-acetamido-2-deoxy-alpha-D-ribo-hex-3-uluronate + NADH + H+ (R10140, EC 1.1.1.335). Catalysed by UDP-N-acetyl-2-amino-2-deoxyglucuronate dehydrogenase: GBA63_02070.
Decaprenol phosphate + UDP-N-acetyl-D-glucosamine <=> GlcNAc-pyrophosphoryldecaprenol. UDP-N-acetyl-D-glucosamine + Decaprenol phosphate <=> UMP + GlcNAc-pyrophosphoryldecaprenol (R12075, EC 2.7.8.35). Catalysed by UDP-GlcNAc:undecaprenyl-phosphate/decaprenyl-phosphate GlcNAc-1-phosphate transferase: GBA63_17205.
1D-myo-Inositol 3-phosphate <=> myo-Inositol. 1D-myo-Inositol 3-phosphate + H2O <=> myo-Inositol + Orthophosphate (R01187, EC 3.1.3.25). Catalysed by myo-inositol-1(or 4)-monophosphatase: GBA63_02665, GBA63_05270.
Agmatine <=> Putrescine. Agmatine + H2O <=> Putrescine + Urea (R01157, EC 3.5.3.11). Catalysed by agmatinase: speB (GBA63_11105), speB (GBA63_16335).
N-Acetylputrescine <=> N4-Acetylaminobutanal. N-Acetylputrescine + H2O + Oxygen <=> N4-Acetylaminobutanal + Ammonia + Hydrogen peroxide (R04025, EC 1.4.3.4). Catalysed by monoamine oxidase: GBA63_16375.
2-Oxo-2,3-dihydrofuran-5-acetate <=> 3-Oxoadipate. 2-Oxo-2,3-dihydrofuran-5-acetate + H2O <=> 3-Oxoadipate (R02991, EC 3.1.1.24). Catalysed by 3-oxoadipate enol-lactonase: GBA63_02220, pcaD (GBA63_17930).
1-Acyl-sn-glycerol 3-phosphate <=> Phosphatidate. Phosphatidate + CoA <=> 1-Acyl-sn-glycerol 3-phosphate + Acyl-CoA (R02241, EC 2.3.1.51). Catalysed by 1-acyl-sn-glycerol-3-phosphate acyltransferase: GBA63_10390.
(S)-beta-Tyrosyl-[pcp] <=> (S)-3-Chloro-beta-tyrosyl-[pcp]. (S)-beta-Tyrosyl-[pcp] + FADH2 + Cl- + Oxygen + H+ <=> (S)-3-Chloro-beta-tyrosyl-[pcp] + FAD + 2 H2O (R11368, EC 1.14.19.-). Catalysed by flavin reductase: GBA63_07015.
Sedoheptulose 7-phosphate <=> D-glycero-alpha-D-manno-Heptose 7-phosphate (R09769, EC 5.3.1.28). Catalysed by D-sedoheptulose 7-phosphate isomerase: GBA63_12610.
delta-Carotene <=> alpha-Carotene (R06962, EC 5.5.1.19). Catalysed by lycopene beta-cyclase: GBA63_13010, GBA63_19305, GBA63_20120.
3-Phospho-D-glycerate <=> 3-Phosphonooxypyruvate. 3-Phospho-D-glycerate + NAD+ <=> 3-Phosphonooxypyruvate + NADH + H+ (R01513, EC 1.1.1.95). Catalysed by D-3-phosphoglycerate dehydrogenase / 2-oxoglutarate reductase: GBA63_01820, GBA63_06410.
Benzyl alcohol <=> Benzaldehyde. Benzyl alcohol + NAD+ <=> Benzaldehyde + NADH + H+ (R01763, EC 1.1.1.90). Catalysed by aryl-alcohol dehydrogenase: GBA63_17970.
Digalacturonate <=> D-Galacturonate. Digalacturonate + H2O <=> 2 D-Galacturonate (R07413, EC 3.2.1.67). Catalysed by galacturan 1,4-alpha-galacturonidase: GBA63_02105.
(R)-2-Aza-beta-tyrosyl-[pcp] <=> (R)-2-Aza-3-chloro-beta-tyrosyl-[pcp]. (R)-2-Aza-beta-tyrosyl-[pcp] + FADH2 + Cl- + Oxygen + H+ <=> (R)-2-Aza-3-chloro-beta-tyrosyl-[pcp] + FAD + 2 H2O (R11393, EC 1.14.19.-). Catalysed by flavin reductase: GBA63_07015.
Siroheme <=> 12,18-Didecarboxysiroheme. Siroheme <=> 12,18-Didecarboxysiroheme + 2 CO2 (R12000, EC 4.1.1.111). Catalysed by siroheme decarboxylase: GBA63_01415.
Dihydrolipoylprotein <=> Enzyme N6-(dihydrolipoyl)lysine. Dihydrolipoylprotein + Lipoyl-carrier protein E2 <=> Glycine cleavage system H + Enzyme N6-(dihydrolipoyl)lysine (R12432, EC 2.3.1.204). Catalysed by lipoyl-[GcvH]:protein N-lipoyltransferase: GBA63_00350.
L-Arogenate <=> L-Phenylalanine. L-Arogenate <=> L-Phenylalanine + H2O + CO2 (R00691, EC 4.2.1.51). Catalysed by chorismate mutase / prephenate dehydratase: pheA.
O-Acetyl-L-serine + Hydrogen sulfide <=> L-Cysteine. O-Acetyl-L-serine + Hydrogen sulfide <=> L-Cysteine + Acetate (R00897, EC 2.5.1.47). Catalysed by cysteine synthase: GBA63_21535.
Nitrate <=> Nitrite. Nitrate + Hydroquinone <=> Nitrite + Quinone + H2O (R09497, EC 1.7.5.1). Catalysed by nitrate reductase / nitrite oxidoreductase, alpha subunit: GBA63_10615, GBA63_19395; nitrate reductase / nitrite oxidoreductase, beta subunit: narH; nitrate reductase gamma subunit: narI.
Hexadecanoic acid <=> Palmitoyl-CoA. ATP + Hexadecanoic acid + CoA <=> AMP + Palmitoyl-CoA + Diphosphate (R01280, EC 6.2.1.3). Catalysed by long-chain-fatty-acid---CoA ligase: GBA63_05080, GBA63_13515.
Ubiquinone + NADH + H+ => Ubiquinol + NAD+. Ubiquinone + NADH + H+ + 4 H+ <=> Ubiquinol + NAD+ + 4 H+ (R11945, EC 7.1.1.2). Catalysed by NADH-quinone oxidoreductase subunit H: nuoH (GBA63_11510), GBA63_18900, GBA63_22070; NADH-quinone oxidoreductase subunit I: GBA63_11505; NADH-quinone oxidoreductase subunit J: GBA63_18895, GBA63_22075; NADH-quinone oxidoreductase subunit K: nuoK (GBA63_11495); NADH-quinone oxidoreductase subunit L: nuoL (GBA63_11490), GBA63_18885, GBA63_22085; NADH-quinone oxidoreductase subunit M: GBA63_11485, GBA63_18880, GBA63_22090; NADH-quinone oxidoreductase subunit N: nuoN (GBA63_11480), GBA63_18875, GBA63_22095; NAD(P)H-quinone oxidoreductase subunit 4L: nuoK (GBA63_18890), nuoK (GBA63_22080); NAD(P)H-quinone oxidoreductase subunit 6: GBA63_11500.
D-Ribose 5-phosphate + D-Glyceraldehyde 3-phosphate + L-Glutamine <=> Pyridoxal phosphate. D-Ribose 5-phosphate + D-Glyceraldehyde 3-phosphate + L-Glutamine <=> Pyridoxal phosphate + L-Glutamate + 3 H2O + Orthophosphate (R10089, EC 4.3.3.6). Catalysed by pyridoxal 5'-phosphate synthase pdxS subunit: pdxS (GBA63_09655); pyridoxal 5'-phosphate synthase pdxT subunit: pdxT (GBA63_09660).
2-Oxoadipate <=> Glutaryl-CoA. 2-Oxoadipate + CoA + NAD+ <=> Glutaryl-CoA + CO2 + NADH + H+ (R01933, EC 1.2.1.-). Catalysed by dihydrolipoyl dehydrogenase: GBA63_03320; 2-oxoglutarate dehydrogenase E2 component (dihydrolipoamide succinyltransferase): odhB.
Malonyl-[acyl-carrier protein] + Hexadecanoyl-[acp] <=> 3-Oxostearoyl-[acp]. Hexadecanoyl-[acp] + Malonyl-[acyl-carrier protein] <=> 3-Oxostearoyl-[acp] + Acyl-carrier protein + CO2 (R07762, EC 2.3.1.179). Catalysed by 3-oxoacyl-[acyl-carrier-protein] synthase II: GBA63_08145, fabF.
3-Oxostearoyl-[acp] <=> (3R)-3-Hydroxyoctadecanoyl-[acyl-carrier protein]. 3-Oxostearoyl-[acp] + NADPH + H+ <=> (3R)-3-Hydroxyoctadecanoyl-[acyl-carrier protein] + NADP+ (R07763, EC 1.1.1.100). Catalysed by 3-oxoacyl-[acyl-carrier protein] reductase: GBA63_02395, GBA63_03885, GBA63_03890, GBA63_04210, GBA63_04495, GBA63_05020, GBA63_06210, GBA63_08650, fabG, GBA63_17065, GBA63_17425, GBA63_21405.
(3R)-3-Hydroxyoctadecanoyl-[acyl-carrier protein] <=> (2E)-Octadecenoyl-[acp]. (3R)-3-Hydroxyoctadecanoyl-[acyl-carrier protein] <=> (2E)-Octadecenoyl-[acp] + H2O (R07764, EC 2.3.1.-, 4.2.1.-). Catalysed by 3-hydroxyacyl-[acyl-carrier-protein] dehydratase: fabZ.
Retinol <=> Retinal. Retinol + NAD+ <=> Retinal + NADH + H+ (R02124, EC 1.1.1.1). Catalysed by S-(hydroxymethyl)glutathione dehydrogenase / alcohol dehydrogenase: GBA63_01595, GBA63_16460; alcohol dehydrogenase, propanol-preferring: GBA63_20340.
CoA <=> Acyl-carrier protein. CoA + Apo-[acyl-carrier protein] <=> Adenosine 3',5'-bisphosphate + Acyl-carrier protein (R01625, EC 2.7.8.7). Catalysed by holo-[acyl-carrier protein] synthase: acpS (GBA63_06220).
Acetoacetyl-CoA <=> Acetoacetate. ATP + Acetoacetate + CoA <=> AMP + Diphosphate + Acetoacetyl-CoA (R01357, EC 6.2.1.16). Catalysed by acetoacetyl-CoA synthetase: GBA63_04985.
Acetoacetyl-CoA <=> (S)-3-Hydroxybutanoyl-CoA. (S)-3-Hydroxybutanoyl-CoA + NADP+ <=> Acetoacetyl-CoA + NADPH + H+ (R01976, EC 1.1.1.157). Catalysed by 3-hydroxybutyryl-CoA dehydrogenase: GBA63_04625, GBA63_05015.
(R)-3-Hydroxybutanoyl-CoA <=> Poly-beta-hydroxybutyrate. n (R)-3-Hydroxybutanoyl-CoA <=> Poly-beta-hydroxybutyrate + n CoA (R04254, EC 2.3.1.304). Catalysed by poly[(R)-3-hydroxyalkanoate] polymerase subunit PhaC: GBA63_01725, phaC (GBA63_04560), phaC (GBA63_04605), GBA63_13915.
3-Oxopropanoate <=> beta-Alanine. beta-Alanine + 2-Oxoglutarate <=> 3-Oxopropanoate + L-Glutamate (R00908, EC 2.6.1.19). Catalysed by 4-aminobutyrate aminotransferase: GBA63_00515; 4-aminobutyrate aminotransferase / (S)-3-amino-2-methylpropionate transaminase / 5-aminovalerate transaminase: gabT.
Propanoyl-CoA <=> 2-Methylacetoacetyl-CoA. Propanoyl-CoA + Acetyl-CoA <=> CoA + 2-Methylacetoacetyl-CoA (R00927, EC 2.3.1.16). Catalysed by acetyl-CoA acyltransferase: GBA63_13500.
Propanoyl-CoA <=> Enzyme N6-(S-propyldihydrolipoyl)lysine. Propanoyl-CoA + Enzyme N6-(dihydrolipoyl)lysine <=> CoA + Enzyme N6-(S-propyldihydrolipoyl)lysine (R10998, EC 2.3.1.168). Catalysed by 2-oxoisovalerate dehydrogenase E2 component (dihydrolipoyl transacylase): GBA63_03695.
2-Chloro-3-oxoadipate <=> 2,5-Dichloro-4-oxohex-2-enedioate. 2,5-Dichloro-4-oxohex-2-enedioate + 2 NADH + 2 H+ <=> 2-Chloro-3-oxoadipate + Hydrochloric acid + 2 NAD+ (R06848, EC 1.3.1.32). Catalysed by maleylacetate reductase: GBA63_07775.
L-Glutamate <=> L-Glutamine. L-Glutamine + H2O <=> L-Glutamate + Ammonia (R00256, EC 3.5.1.2, 6.3.5.5). Catalysed by carbamoyl-phosphate synthase large subunit: carB; carbamoyl-phosphate synthase small subunit: carA; phosphoribosylformylglycinamidine synthase subunit PurQ / glutaminase: purQ.
L-Glutamate <=> D-Glutamate (R00260, EC 5.1.1.3). Catalysed by glutamate racemase: GBA63_11410.
2-Oxoglutarate <=> L-Glutamate. 2 L-Glutamate + NADP+ <=> L-Glutamine + 2-Oxoglutarate + NADPH + H+ (R00114, EC 1.4.1.13). Catalysed by glutamate synthase (NADPH) small chain: gltD.
L-Glutamate <=> (S)-1-Pyrroline-5-carboxylate. (S)-1-Pyrroline-5-carboxylate + NAD+ + 2 H2O <=> L-Glutamate + NADH + H+ (R00707, EC 1.2.1.88). Catalysed by 1-pyrroline-5-carboxylate dehydrogenase: pruA.
2-Oxoglutarate <=> L-Glutamate. L-Glutamate + NAD+ + H2O <=> 2-Oxoglutarate + Ammonia + NADH + H+ (R00243, EC 1.4.1.2). Catalysed by glutamate dehydrogenase: GBA63_03595.
Glycine + 2-Oxoglutarate <=> Glyoxylate + L-Glutamate. Glycine + H2O + Oxygen <=> Glyoxylate + Ammonia + Hydrogen peroxide (R00366, EC 1.4.3.3). Catalysed by D-amino-acid oxidase: GBA63_07555.
L-erythro-4-Hydroxyglutamate <=> L-1-Pyrroline-3-hydroxy-5-carboxylate. L-1-Pyrroline-3-hydroxy-5-carboxylate + NAD+ + 2 H2O <=> L-erythro-4-Hydroxyglutamate + NADH + H+ (R04444, EC 1.2.1.88). Catalysed by 1-pyrroline-5-carboxylate dehydrogenase: pruA.
L-erythro-4-Hydroxyglutamate <=> L-1-Pyrroline-3-hydroxy-5-carboxylate. L-1-Pyrroline-3-hydroxy-5-carboxylate + NADP+ + 2 H2O <=> L-erythro-4-Hydroxyglutamate + NADPH + H+ (R04445, EC 1.2.1.88). Catalysed by 1-pyrroline-5-carboxylate dehydrogenase: pruA.
L-erythro-4-Hydroxyglutamate <=> L-4-Hydroxyglutamate semialdehyde. L-erythro-4-Hydroxyglutamate + NADH + H+ <=> L-4-Hydroxyglutamate semialdehyde + NAD+ + H2O (R05051, EC 1.2.1.88). Catalysed by 1-pyrroline-5-carboxylate dehydrogenase: pruA.
Glyoxylate <=> Glycolate. Glycolate + Acceptor <=> Glyoxylate + Reduced acceptor (R00476, EC 1.1.99.14). Catalysed by glycolate dehydrogenase FAD-linked subunit: GBA63_15610; glycolate dehydrogenase FAD-binding subunit: GBA63_15605; glycolate dehydrogenase iron-sulfur subunit: GBA63_15600.
Hydroxypyruvate <=> 2-Hydroxy-3-oxopropanoate (R01394, EC 5.3.1.22). Catalysed by hydroxypyruvate isomerase: GBA63_15620.
Glycine <=> L-Threonine. L-Threonine <=> Glycine + Acetaldehyde (R00751, EC 4.1.2.48). Catalysed by threonine aldolase: ltaE (GBA63_06185).
Acetate <=> Acetyl adenylate. ATP + Acetate <=> Diphosphate + Acetyl adenylate (R00316, EC 6.2.1.1). Catalysed by acetyl-CoA synthetase: GBA63_03540, acs.
Acetyl adenylate <=> Acetyl-CoA. Acetyl adenylate + CoA <=> AMP + Acetyl-CoA (R00236, EC 6.2.1.1). Catalysed by acetyl-CoA synthetase: GBA63_03540, acs.
Acetaldehyde <=> Phosphonoacetaldehyde. Phosphonoacetaldehyde + H2O <=> Acetaldehyde + Orthophosphate (R00747, EC 3.11.1.1). Catalysed by phosphonoacetaldehyde hydrolase: GBA63_00800.
Methylphosphonate <=> alpha-D-Ribose 1-methylphosphonate 5-triphosphate. ATP + Methylphosphonate <=> alpha-D-Ribose 1-methylphosphonate 5-triphosphate + Adenine (R10185, EC 2.7.8.37). Catalysed by alpha-D-ribose 1-methylphosphonate 5-triphosphate synthase subunit PhnL: GBA63_00850; alpha-D-ribose 1-methylphosphonate 5-triphosphate synthase subunit PhnI: GBA63_00830; alpha-D-ribose 1-methylphosphonate 5-triphosphate synthase subunit PhnH: phnH (GBA63_00825); alpha-D-ribose 1-methylphosphonate 5-triphosphate synthase subunit PhnG: phnG (GBA63_00820).
alpha-D-Ribose 1-methylphosphonate 5-triphosphate <=> alpha-D-Ribose 1-methylphosphonate 5-phosphate. alpha-D-Ribose 1-methylphosphonate 5-triphosphate + H2O <=> alpha-D-Ribose 1-methylphosphonate 5-phosphate + Diphosphate (R10186, EC 3.6.1.63). Catalysed by alpha-D-ribose 1-methylphosphonate 5-triphosphate diphosphatase: GBA63_00855.
alpha-D-Ribose 1-methylphosphonate 5-phosphate <=> alpha-D-Ribose 1,2-cyclic phosphate 5-phosphate. alpha-D-Ribose 1-methylphosphonate 5-phosphate + S-Adenosyl-L-methionine + Reduced acceptor <=> alpha-D-Ribose 1,2-cyclic phosphate 5-phosphate + Methane + L-Methionine + 5'-Deoxyadenosine + Acceptor (R10204, EC 4.7.1.1). Catalysed by alpha-D-ribose 1-methylphosphonate 5-phosphate C-P lyase: GBA63_00835.
(S)-Lactate <=> (R)-Lactate (R01450, EC 5.1.2.1). Catalysed by lactate racemase: larA (GBA63_00755).
Pyruvate <=> (R)-Lactate. (R)-Lactate + 2 Ferricytochrome c <=> Pyruvate + 2 Ferrocytochrome c + 2 H+ (R00197, EC 1.1.2.4). Catalysed by D-lactate dehydrogenase (cytochrome): GBA63_04735.
Acetyl phosphate <=> Acetate. Acetyl phosphate + H2O <=> Acetate + Orthophosphate (R00317, EC 3.6.1.7). Catalysed by acylphosphatase: GBA63_06175.
Pyruvate <=> Acetyl-CoA. Pyruvate + CoA + NAD+ <=> Acetyl-CoA + CO2 + NADH + H+ (R00209, EC 1.2.1.104). Catalysed by pyruvate dehydrogenase E1 component subunit alpha: pdhA (GBA63_05140); pyruvate dehydrogenase E1 component subunit beta: GBA63_05145; dihydrolipoyl dehydrogenase: GBA63_03320; pyruvate dehydrogenase E2 component (dihydrolipoyllysine-residue acetyltransferase): GBA63_04430, GBA63_05150.
Pyruvate <=> (S)-Lactate. (S)-Lactate + NAD+ <=> Pyruvate + NADH + H+ (R00703, EC 1.1.1.27). Catalysed by L-lactate dehydrogenase: GBA63_18815.
Pyruvate <=> L-Cysteine. L-Cysteine + H2O <=> Hydrogen sulfide + Pyruvate + Ammonia (R00782, EC 4.4.1.1). Catalysed by cystathionine gamma-lyase: GBA63_01475.
L-Cystine <=> Thiocysteine. L-Cystine + H2O <=> Pyruvate + Ammonia + Thiocysteine (R02408, EC 4.4.1.1). Catalysed by cystathionine gamma-lyase: GBA63_01475.
D-Alanine <=> D-Alanyl-D-alanine. ATP + 2 D-Alanine <=> ADP + Orthophosphate + D-Alanyl-D-alanine (R01150, EC 6.3.2.4). Catalysed by D-alanine-D-alanine ligase: GBA63_05120, GBA63_16665.
Pyruvate <=> Mercaptopyruvate. Mercaptopyruvate + Thioredoxin <=> Hydrogen sulfide + Pyruvate + Thioredoxin disulfide (R03105, EC 2.8.1.2). Catalysed by thiosulfate/3-mercaptopyruvate sulfurtransferase: GBA63_02340, GBA63_07160, GBA63_21925.
L-Cysteine + [Enzyme]-cysteine <=> [Enzyme]-S-sulfanylcysteine. [Enzyme]-cysteine + L-Cysteine <=> [Enzyme]-S-sulfanylcysteine + L-Alanine (R07460, EC 2.8.1.7). Catalysed by cysteine desulfurase: GBA63_09855.
Phosphoenolpyruvate <=> Pyruvate. Nucleoside triphosphate + Pyruvate <=> NDP + Phosphoenolpyruvate (R02320, EC 2.7.1.40). Catalysed by pyruvate kinase: pyk.
Phosphoenolpyruvate <=> Enolpyruvoyl-2-diphospho-5'-guanosine. Phosphoenolpyruvate + GTP <=> Enolpyruvoyl-2-diphospho-5'-guanosine + Diphosphate (R12646, EC 2.7.7.105). Catalysed by 2-phospho-L-lactate/phosphoenolpyruvate guanylyltransferase: cofC.
L-Threonine O-3-phosphate <=> D-1-Aminopropan-2-ol O-phosphate. L-Threonine O-3-phosphate <=> D-1-Aminopropan-2-ol O-phosphate + CO2 (R06530, EC 4.1.1.81). Catalysed by threonine-phosphate decarboxylase: GBA63_09275.
Glyoxylate <=> Glycolate. Glycolate + NAD+ <=> Glyoxylate + NADH + H+ (R00717, EC 1.1.1.26). Catalysed by glyoxylate reductase: GBA63_15355.
2-Oxoglutarate <=> Succinyl-CoA. 2-Oxoglutarate + CoA + NAD+ <=> Succinyl-CoA + CO2 + NADH + H+ (R08549, EC 1.2.1.105). Catalysed by 2-oxoglutarate dehydrogenase E1 component: GBA63_03475; dihydrolipoyl dehydrogenase: GBA63_03320; 2-oxoglutarate dehydrogenase E2 component (dihydrolipoamide succinyltransferase): odhB.
D-Glutamate <=> D-Glutamine. D-Glutamine + H2O <=> D-Glutamate + Ammonia (R01579, EC 3.5.1.2). Catalysed by phosphoribosylformylglycinamidine synthase subunit PurQ / glutaminase: purQ.
(3S)-Citramalyl-CoA <=> Itaconyl-CoA. (3S)-Citramalyl-CoA <=> Itaconyl-CoA + H2O (R02491, EC 4.2.1.56). Catalysed by itaconyl-CoA hydratase: GBA63_03935.
(3S)-Citramalyl-CoA <=> (S)-2-Methylmalate. Succinyl-CoA + (S)-2-Methylmalate <=> Succinate + (3S)-Citramalyl-CoA (R03154, EC 2.8.3.22). Catalysed by itaconate CoA-transferase: GBA63_03970.
Succinate semialdehyde <=> 2,4-Dihydroxyhept-2-enedioate. Succinate semialdehyde + Pyruvate <=> 2,4-Dihydroxyhept-2-enedioate (R01647, EC 4.1.2.52). Catalysed by 4-hydroxy-2-oxoheptanedioate aldolase: GBA63_01740.
2-Hydroxy-6-oxoocta-2,4,7-trienoate <=> 3-Vinylcatechol. 3-Vinylcatechol + Oxygen <=> 2-Hydroxy-6-oxoocta-2,4,7-trienoate (R05404, EC 1.13.11.2). Catalysed by catechol 2,3-dioxygenase: GBA63_02150.
2-Methylpropanoyl-CoA <=> 2-Methylprop-2-enoyl-CoA. 2-Methylpropanoyl-CoA + Acceptor <=> 2-Methylprop-2-enoyl-CoA + Reduced acceptor (R02661, EC 1.3.8.5, 1.3.8.7). Catalysed by acyl-CoA dehydrogenase: GBA63_03965, GBA63_04185; short-chain 2-methylacyl-CoA dehydrogenase: GBA63_11850.
(S)-3-Hydroxyisobutyrate <=> (S)-Methylmalonate semialdehyde. (S)-3-Hydroxyisobutyrate + NAD+ <=> (S)-Methylmalonate semialdehyde + NADH + H+ (R05066, EC 1.1.1.31). Catalysed by 3-hydroxyisobutyrate dehydrogenase: GBA63_02780, GBA63_17075.
(S)-Methylmalonate semialdehyde <=> Propanoyl-CoA. (S)-Methylmalonate semialdehyde + CoA + NAD+ <=> Propanoyl-CoA + CO2 + NADH + H+ (R00935, EC 1.2.1.27). Catalysed by malonate-semialdehyde dehydrogenase (acetylating) / methylmalonate-semialdehyde dehydrogenase: mmsA.
(S)-Methylmalonate semialdehyde <=> L-3-Aminoisobutanoate. L-3-Aminoisobutanoate + 2-Oxoglutarate <=> (S)-Methylmalonate semialdehyde + L-Glutamate (R04188, EC 2.6.1.22). Catalysed by 4-aminobutyrate aminotransferase / (S)-3-amino-2-methylpropionate transaminase / 5-aminovalerate transaminase: gabT.
2-Methylpropanoyl-CoA <=> [Dihydrolipoyllysine-residue (2-methylpropanoyl)transferase] S-(2-methylpropanoyl)dihydrolipoyllysine. 2-Methylpropanoyl-CoA + Enzyme N6-(dihydrolipoyl)lysine <=> CoA + [Dihydrolipoyllysine-residue (2-methylpropanoyl)transferase] S-(2-methylpropanoyl)dihydrolipoyllysine (R02662, EC 2.3.1.168). Catalysed by 2-oxoisovalerate dehydrogenase E2 component (dihydrolipoyl transacylase): GBA63_03695.
2-Phenylacetamide <=> Phenylacetic acid. 2-Phenylacetamide + H2O <=> Phenylacetic acid + Ammonia (R02540, EC 3.5.1.4). Catalysed by amidase: GBA63_00490, GBA63_18155.
L-Phenylalanine <=> N-Acetyl-L-phenylalanine. Acetyl-CoA + L-Phenylalanine <=> CoA + N-Acetyl-L-phenylalanine (R00693, EC 2.3.1.53). Catalysed by L-phenylalanine/L-methionine N-acetyltransferase: GBA63_20720, GBA63_20750.
Mandelonitrile <=> Prunasin. Prunasin + H2O <=> Mandelonitrile + D-Glucose (R02558, EC 3.2.1.21). Catalysed by beta-glucosidase: GBA63_13125.
Prunasin <=> Amygdalin. Prunasin + D-Glucose <=> Amygdalin + H2O (R02985, EC 3.2.1.21). Catalysed by beta-glucosidase: GBA63_13125.
Isoquercitrin <=> Rutin. Rutin + H2O <=> Isoquercitrin + beta-L-Rhamnose (R13063, EC 3.2.1.40). Catalysed by alpha-L-rhamnosidase: GBA63_01865.
Quercetin <=> Isoquercitrin. Isoquercitrin + H2O <=> Quercetin + beta-D-Glucose (R13065, EC 3.2.1.21). Catalysed by beta-glucosidase: GBA63_13125.
Itaconate <=> Itaconyl-CoA. ATP + Itaconate + CoA <=> ADP + Orthophosphate + Itaconyl-CoA (R02404, EC 6.2.1.5). Catalysed by succinyl-CoA synthetase alpha subunit: sucD; succinyl-CoA synthetase beta subunit: sucC.
Itaconate <=> Itaconyl-CoA. Succinyl-CoA + Itaconate <=> Succinate + Itaconyl-CoA (R02407, EC 2.8.3.-). Catalysed by itaconate CoA-transferase: GBA63_03970.
2-Deoxy-5-keto-D-gluconic acid 6-phosphate <=> 2-Deoxy-5-keto-D-gluconic acid. 2-Deoxy-5-keto-D-gluconic acid + ATP <=> 2-Deoxy-5-keto-D-gluconic acid 6-phosphate + ADP (R05661, EC 2.7.1.92). Catalysed by 5-dehydro-2-deoxygluconokinase: iolC (GBA63_18120).
D-Fructose 6-phosphate <=> D-Fructose 1,6-bisphosphate. Diphosphate + D-Fructose 6-phosphate <=> Orthophosphate + D-Fructose 1,6-bisphosphate (R00764, EC 2.7.1.90). Catalysed by ATP-dependent phosphofructokinase / diphosphate-dependent phosphofructokinase: GBA63_13635.
D-Ribulose 5-phosphate <=> D-Ribulose. ATP + D-Ribulose <=> ADP + D-Ribulose 5-phosphate (R01526, EC 2.7.1.47). Catalysed by D-ribulokinase: GBA63_01810.
GTP <=> Guanosine 3'-diphosphate 5'-triphosphate. ATP + GTP <=> AMP + Guanosine 3'-diphosphate 5'-triphosphate (R00429, EC 2.7.6.5). Catalysed by GTP diphosphokinase / guanosine-3',5'-bis(diphosphate) 3'-diphosphatase: GBA63_09785.
Guanosine 3'-diphosphate 5'-triphosphate <=> Guanosine 3',5'-bis(diphosphate). Guanosine 3'-diphosphate 5'-triphosphate + H2O <=> Guanosine 3',5'-bis(diphosphate) + Orthophosphate (R03409, EC 3.6.1.11, 3.6.1.40). Catalysed by exopolyphosphatase / guanosine-5'-triphosphate,3'-diphosphate pyrophosphatase: GBA63_16585.
Guanosine 3',5'-bis(diphosphate) <=> GDP. Guanosine 3',5'-bis(diphosphate) + H2O <=> GDP + Diphosphate (R00336, EC 3.1.7.2). Catalysed by GTP diphosphokinase / guanosine-3',5'-bis(diphosphate) 3'-diphosphatase: GBA63_09785.
GDP <=> GTP. GTP + Pyruvate <=> GDP + Phosphoenolpyruvate (R00430, EC 2.7.1.40). Catalysed by pyruvate kinase: pyk.
Guanine <=> GMP. GMP + Diphosphate <=> Guanine + 5-Phospho-alpha-D-ribose 1-diphosphate (R01229, EC 2.4.2.8). Catalysed by hypoxanthine phosphoribosyltransferase: hpt (GBA63_14385).
Xanthine <=> Xanthosine 5'-phosphate. Xanthosine 5'-phosphate + Diphosphate <=> Xanthine + 5-Phospho-alpha-D-ribose 1-diphosphate (R02142, EC 2.4.2.8). Catalysed by hypoxanthine phosphoribosyltransferase: hpt.
Xanthosine 5'-phosphate <=> Xanthosine. Xanthosine 5'-phosphate + H2O <=> Xanthosine + Orthophosphate (R02719, EC 3.1.3.5). Catalysed by 5'-nucleotidase: GBA63_17815, GBA63_17855; 5'/3'-nucleotidase: surE.
Xanthosine <=> Xanthine. Xanthosine + Orthophosphate <=> Xanthine + alpha-D-Ribose 1-phosphate (R02297, EC 2.4.2.1). Catalysed by purine-nucleoside phosphorylase: GBA63_15420.
dGTP <=> dGMP. dGTP + H2O <=> dGMP + Diphosphate (R01855, EC 3.6.1.-). Catalysed by XTP/dITP diphosphohydrolase: GBA63_05135.
Deoxyguanosine <=> dGMP. dGMP + H2O <=> Deoxyguanosine + Orthophosphate (R01968, EC 3.1.3.5). Catalysed by 5'-nucleotidase: GBA63_17815, GBA63_17855; 5'/3'-nucleotidase: surE.
Deoxyguanosine <=> Guanine. Deoxyguanosine + Orthophosphate <=> Guanine + 2-Deoxy-D-ribose 1-phosphate (R01969, EC 2.4.2.1). Catalysed by purine-nucleoside phosphorylase: GBA63_15420.
Tetrahydrofolate <=> 10-Formyltetrahydrofolate. 10-Formyltetrahydrofolate + H2O <=> Formate + Tetrahydrofolate (R00944, EC 3.5.1.10). Catalysed by formyltetrahydrofolate deformylase: purU (GBA63_08350).
Folinic acid <=> 5,10-Methenyltetrahydrofolate. ATP + Folinic acid + H+ <=> ADP + Orthophosphate + 5,10-Methenyltetrahydrofolate (R02301, EC 6.3.3.2). Catalysed by 5-formyltetrahydrofolate cyclo-ligase: GBA63_11890.
Tetrahydrofolate <=> 10-Formyltetrahydrofolate. L-Methionyl-tRNA + 10-Formyltetrahydrofolate <=> Tetrahydrofolate + N-Formylmethionyl-tRNA (R03940, EC 2.1.2.9). Catalysed by methionyl-tRNA formyltransferase: GBA63_10535.
Tetrahydrofolate <=> 5,10-Methenyltetrahydrofolate. 5'-Phosphoribosylglycinamide + 5,10-Methenyltetrahydrofolate + H2O <=> 5'-Phosphoribosyl-N-formylglycinamide + Tetrahydrofolate (R04326, EC 2.1.2.2). Catalysed by phosphoribosylglycinamide formyltransferase 1: purN.
Methanethiol <=> Hydrogen sulfide. Methanethiol + Oxygen + H2O <=> Hydrogen sulfide + Formaldehyde + Hydrogen peroxide (R01851, EC 1.8.3.4). Catalysed by methanethiol oxidase: GBA63_08245.
Thiosulfate <=> Sulfite. Thiosulfate + Cyanide ion <=> Sulfite + Thiocyanate (R01931, EC 2.8.1.1). Catalysed by thiosulfate/3-mercaptopyruvate sulfurtransferase: GBA63_02340, GBA63_07160, GBA63_21925.
Adenylyl sulfate <=> P1,P4-Bis(5'-adenosyl)tetraphosphate. Adenylyl sulfate + ATP <=> Sulfate + P1,P4-Bis(5'-adenosyl)tetraphosphate (R01618, EC 2.7.7.53). Catalysed by ATP adenylyltransferase: GBA63_21485.
Adenosine <=> Adenine. Adenosine + Orthophosphate <=> Adenine + alpha-D-Ribose 1-phosphate (R01561, EC 2.4.2.1). Catalysed by purine-nucleoside phosphorylase: GBA63_15420; purine-nucleoside/S-methyl-5'-thioadenosine phosphorylase / adenosine deaminase: GBA63_10725.
AMP <=> Adenine. AMP + Diphosphate <=> Adenine + 5-Phospho-alpha-D-ribose 1-diphosphate (R00190, EC 2.4.2.7). Catalysed by adenine phosphoribosyltransferase: GBA63_10360.
P1,P4-Bis(5'-adenosyl)tetraphosphate <=> ADP. ADP + ATP <=> Orthophosphate + P1,P4-Bis(5'-adenosyl)tetraphosphate (R00126, EC 2.7.7.53). Catalysed by ATP adenylyltransferase: GBA63_21485.
dATP <=> dADP. dATP + Pyruvate <=> dADP + Phosphoenolpyruvate (R01138, EC 2.7.1.40). Catalysed by pyruvate kinase: pyk.
dADP <=> dAMP. ATP + dAMP <=> ADP + dADP (R01547, EC 2.7.4.3). Catalysed by adenylate kinase: GBA63_04550, GBA63_14085.
dAMP <=> Deoxyadenosine. dAMP + H2O <=> Deoxyadenosine + Orthophosphate (R02088, EC 3.1.3.5). Catalysed by 5'-nucleotidase: GBA63_17815, GBA63_17855; 5'/3'-nucleotidase: surE.
Deoxyadenosine <=> Adenine. Deoxyadenosine + Orthophosphate <=> Adenine + 2-Deoxy-D-ribose 1-phosphate (R02557, EC 2.4.2.1). Catalysed by purine-nucleoside phosphorylase: GBA63_15420.
Sulfite <=> Sulfate. Sulfite + Oxygen + H2O <=> Sulfate + Hydrogen peroxide (R00533, EC 1.8.3.1). Catalysed by sulfite oxidase: GBA63_01430.
Methanesulfonic acid <=> Sulfite. Methanesulfonic acid + Reduced FMN + Oxygen <=> FMN + Sulfite + H2O + Formaldehyde (R10206, EC 1.14.14.34, 1.14.14.5). Catalysed by FMN reductase: GBA63_07890.
L-Methionine <=> L-Methionine S-oxide. L-Methionine + Thioredoxin disulfide + H2O <=> L-Methionine S-oxide + Thioredoxin (R02025, EC 1.8.4.14). Catalysed by L-methionine (R)-S-oxide reductase: GBA63_20885.
Cob(I)yrinate a,c diamide <=> Adenosyl cobyrinate a,c diamide. Cob(I)yrinate a,c diamide + ATP <=> Adenosyl cobyrinate a,c diamide + Triphosphate (R05220, EC 2.5.1.17). Catalysed by cob(I)alamin adenosyltransferase: GBA63_21215; cob(I)alamin adenosyltransferase: cobO.
1-(5'-Phosphoribosyl)-5-amino-4-imidazolecarboxamide <=> 5-Amino-4-imidazolecarboxyamide. 1-(5'-Phosphoribosyl)-5-amino-4-imidazolecarboxamide + Diphosphate <=> 5-Amino-4-imidazolecarboxyamide + 5-Phospho-alpha-D-ribose 1-diphosphate (R04378, EC 2.4.2.7). Catalysed by adenine phosphoribosyltransferase: GBA63_10360.
Hypoxanthine <=> Deoxyinosine. Deoxyinosine + Orthophosphate <=> Hypoxanthine + 2-Deoxy-D-ribose 1-phosphate (R02748, EC 2.4.2.1). Catalysed by purine-nucleoside phosphorylase: GBA63_15420.
IMP <=> Hypoxanthine. IMP + Diphosphate <=> Hypoxanthine + 5-Phospho-alpha-D-ribose 1-diphosphate (R01132, EC 2.4.2.8). Catalysed by hypoxanthine phosphoribosyltransferase: hpt.
Dimethylallyl diphosphate <=> tRNA containing 6-isopentenyladenosine. Dimethylallyl diphosphate + tRNA adenine <=> Diphosphate + tRNA containing 6-isopentenyladenosine (R01122, EC 2.5.1.75). Catalysed by tRNA dimethylallyltransferase: GBA63_10335.
3-Methyl-2-oxobutanoic acid <=> L-Valine. L-Valine + H2O + NAD+ <=> 3-Methyl-2-oxobutanoic acid + Ammonia + NADH + H+ (R01434, EC 1.4.1.9). Catalysed by leucine dehydrogenase: GBA63_03735.
